output_orthofinder_from_HS (PaulineGHG/aucomana): gluconeogenesis III
Organism: an organism or community that the file does not name
9 reactions and 18 genes.

- 2-phospho-D-glycerate <-> H2O + phosphoenolpyruvate in the cytosol. phosphopyruvate hydratase, encoded by SF2794.
- β-D-fructose 1,6-bisphosphate <-> glycerone phosphate + D-glyceraldehyde 3-phosphate in the cytosol. fructose-bisphosphate aldolase, class II family, encoded by (SF2910) or (SF2159) or (SF1450).
- D-glyceraldehyde 3-phosphate <-> glycerone phosphate in the cytosol. triosephosphate isomerase, encoded by SF3997.
- D-glyceraldehyde 3-phosphate + phosphate + NAD+ <-> 3-phospho-D-glyceroyl phosphate + NADH + H+ in the cytosol. glyceraldehyde-3-phosphate dehydrogenase (phosphorylating), encoded by (SF1795) or (SF1444).
- 3-phospho-D-glycerate + ATP <-> 3-phospho-D-glyceroyl phosphate + ADP in the cytosol. phosphoglycerate kinase, encoded by SF2911.
- β-D-fructose 1,6-bisphosphate + H2O -> phosphate + β-D-fructofuranose 6-phosphate in the cytosol. fructose-1,6-bisphosphatase, encoded by (SF2920) or (SF0538) or (SF4258) or (SF4003).
- D-glucopyranose 6-phosphate <-> β-D-fructofuranose 6-phosphate in the cytosol. glucose-6-phosphate isomerase, encoded by SF4180.
- (S)-malate + NAD+ <-> oxaloacetate + NADH + H+ in the cytosol. malate dehydrogenase (oxaloacetate-decarboxylating), encoded by (SF3276) or (SF0751) or (SF1746).
- 2-phospho-D-glycerate <-> 3-phospho-D-glycerate in the cytosol. 2,3-bisphosphoglycerate-dependent phosphoglycerate mutase, encoded by (SF3651) or (SF0549).